Cardiolipin Biosynthesis CL(18:2(9Z,12Z)/18:1(9Z)/22:5(7Z,10Z,13Z,16Z,19Z)/18:0) (PW300961)

Organism: Mus musculus
Category: Metabolic
Propagated by homology from PW219242

Reactions among these elements
1. Dihydroxyacetone phosphate + NADH => Glycerol 3-phosphate + NAD; catalysed by Glycerol-3-phosphate dehydrogenase [NAD(+)], cytoplasmic (Gpd1)
2. Linoleoyl-CoA + Glycerol 3-phosphate => Coenzyme A + LysoPA(18:2(9Z,12Z)/0:0); catalysed by Glycerol-3-phosphate acyltransferase (Gpam), glycerol-3-phosphate acyltransferase
3. LysoPA(18:2(9Z,12Z)/0:0) + Oleoyl-CoA => PA(18:2(9Z,12Z)/18:1(9Z)) + Coenzyme A; catalysed by 1-Acyl-sn-glycerol-3-phosphate acyltransferase epsilon (Agpat5)
4. Cytidine triphosphate + PA(18:2(9Z,12Z)/18:1(9Z)) => Pyrophosphate + CDP-DG(18:2(9Z,12Z)/18:1(9Z)); catalysed by Phosphatidate cytidylyltransferase 2 (Cds2)
5. CDP-DG(18:2(9Z,12Z)/18:1(9Z)) + Glycerol 3-phosphate => PGP(18:2(9Z,12Z)/18:1(9Z)) + Cytidine monophosphate; catalysed by CDP-diacylglycerol--glycerol-3-phosphate 3-phosphatidyltransferase, mitochondrial (Pgs1)

Proteins
Glycerol-3-phosphate dehydrogenase [NAD(+)], cytoplasmic (Gpd1, P13707); Glycerol-3-phosphate dehydrogenase [NAD(+)], cytoplasmic (Gpd1, Q5DTS5); 1-Acyl-sn-glycerol-3-phosphate acyltransferase epsilon (Agpat5, Q9D1E8); 1-acyl-sn-glycerol-3-phosphate acyltransferase epsilon (Agpat5, Q8CGN6); Phosphatidate cytidylyltransferase 2 (Cds2, Q99L43); Phosphatidate cytidylyltransferase 2 (Cds2, Q6NSU1); CDP-diacylglycerol--glycerol-3-phosphate 3-phosphatidyltransferase, mitochondrial (Pgs1, Q8BHF7); CDP-diacylglycerol--glycerol-3-phosphate 3-phosphatidyltransferase, mitochondrial (Pgs1, Q8R4R7); Phosphatidylglycerophosphatase and protein-tyrosine phosphatase 1 (Ptpmt1, Q66GT5); Phosphatidylglycerophosphatase and protein-tyrosine phosphatase 1 (Ptpmt1, Q9D622); Glycerol-3-phosphate acyltransferase; Cardiolipin synthase

Genes in the diagram
Gpam, Crls1

Metabolites
CDP-DG(18:2(9Z,12Z)/18:1(9Z)); CDP-DG(22:5(7Z,10Z,13Z,16Z,19Z)/18:0); Coenzyme A; Cytidine monophosphate; Cytidine triphosphate; Dihydroxyacetone phosphate; Glycerol 3-phosphate; Hydrogen Ion; Linoleoyl-CoA; LysoPA(18:2(9Z,12Z)/0:0); NAD; NADH; Oleoyl-CoA; PA(18:2(9Z,12Z)/18:1(9Z)); PG(16:0/16:0); PGP(18:2(9Z,12Z)/18:1(9Z)); Phosphate; Pyrophosphate; Water

Description
Cardiolipin (CL) is an important component of the inner mitochondrial membrane where it constitutes about 20% of the total lipid composition. It is essential for the optimal function of numerous enzymes that are involved in mitochondrial energy metabolism (Wikipedia). Cardiolipin biosynthesis occurs mainly in the mitochondria, but there also exists an alternative synthesis route for CDP-diacylglycerol that takes place in the endoplasmic reticulum. This second route may supplement this pathway. All membrane-localized enzymes are coloured dark green in the image. First, dihydroxyacetone phosphate (or glycerone phosphate) from glycolysis is used by the cytosolic enzyme glycerol-3-phosphate dehydrogenase [NAD(+)] to synthesize sn-glycerol 3-phosphate. Second, the mitochondrial outer membrane enzyme glycerol-3-phosphate acyltransferase esterifies an acyl-group to the sn-1 position of sn-glycerol 3-phosphate to form 1-acyl-sn-glycerol 3-phosphate (lysophosphatidic acid or LPA). Third, the enzyme 1-acyl-sn-glycerol-3-phosphate acyltransferase converts LPA into phosphatidic acid (PA or 1,2-diacyl-sn-glycerol 3-phosphate) by esterifying an acyl-group to the sn-2 position of the glycerol backbone. PA is then transferred to the inner mitochondrial membrane to continue cardiolipin synthesis. Fourth, magnesium-dependent phosphatidate cytidylyltransferase catalyzes the conversion of PA into CDP-diacylglycerol. Fifth, CDP-diacylglycerol--glycerol-3-phosphate 3-phosphatidyltransferase synthesizes phosphatidylglycerophosphate (PGP). Sixth, phosphatidylglycerophosphatase and protein-tyrosine phosphatase dephosphorylates PGP to form phosphatidylglycerol (PG). Last, cardiolipin synthase catalyzes the synthesis of cardiolipin by transferring a phosphatidyl group from a second CDP-diacylglycerol to PG. It requires a divalent metal cation cofactor.